One subsystem of AGORA2 Salmonella enterica subsp enterica serovar Montevideo str CT 02035278, a genome-scale metabolic model of Salmonella enterica subsp enterica serovar Montevideo str CT 02035278, version 2.01: 3 reactions and 2 genes.

- 6,7-dihydrobiopterin + proton + Nicotinamide adenine dinucleotide - reduced -> Nicotinamide adenine dinucleotide + 5,6,7,8-tetrahydrobiopterin in the cytosol. 6, 7-Dihydropteridine Reductase (EC 1.5.1.34), encoded by SEEM5278_RS26975.
- GTP + Water -> 7,8-dihydroneopterin 3-triphosphate(4-) + Formate + proton in the cytosol. GTP Cyclohydrolase I (EC 3.5.4.16), encoded by 984240.3.571_1.peg.
- 6,7-dihydrobiopterin + proton + Nicotinamide adenine dinucleotide phosphate - reduced -> Nicotinamide adenine dinucleotide phosphate + 5,6,7,8-tetrahydrobiopterin in the cytosol. NADPH:6, 7-Dihydropteridine Oxidoreductase Ec:1.5.1.34, encoded by SEEM5278_RS26975.

Subsystem: Tetrahydrobiopterin metabolism